One subsystem of Psychrobacter_sp_S40_bc35_testmultiplegenomes (TheMEMOLab/SalmonMicrobialGenomeAtlas_SMGA), a genome-scale metabolic model of an organism or community that the file does not name: 6 reactions and 5 genes.
The model file names no subsystems; reactions are grouped by the subsystem or pathway that their identifiers have in BiGG, VMH, KEGG or MetaCyc, so a group may be only a fragment of its pathway.

1. sn Glycero 3 phosphocholine glycerophosphohydrolase, EC 3.1.4.2, 3.1.4.46
   H2O + Sn-Glycero-3-phosphocholine → H+ + Glycerol 3-phosphate + Choline  (cytosol)
   Genes: Psychrobacter_sp._S40_bc35__testmultiplegenomes.RAST.CDS.2312 or Psychrobacter_sp._S40_bc35__testmultiplegenomes.RAST.CDS.3044

2. sn Glycerol 3 phosphate NAD plus 2 oxidoreductase, EC 1.1.1.8, 1.1.1.94
   NAD+ + Glycerol 3-phosphate ⇌ H+ + NADH + Dihydroxyacetone phosphate  (cytosol)
   Genes: Psychrobacter_sp._S40_bc35__testmultiplegenomes.RAST.CDS.2814

3. sn Glycerol 3 phosphate NADP plus 2 oxidoreductase, EC 1.1.1.94
   NADP+ + Glycerol 3-phosphate ⇌ H+ + NADPH + Dihydroxyacetone phosphate  (cytosol)
   Genes: Psychrobacter_sp._S40_bc35__testmultiplegenomes.RAST.CDS.2814

4. sn Glycerol 3 phosphate acceptor 2 oxidoreductase, EC 1.1.5.3, 1.1.99.5
   H+ + FAD + Glycerol 3-phosphate ⇌ FADH2 + Dihydroxyacetone phosphate  (cytosol)
   Genes: Psychrobacter_sp._S40_bc35__testmultiplegenomes.RAST.CDS.998

5. CTP sn glycerol 3 phosphate cytidylyltransferase, EC 2.7.7.39
   CTP + Glycerol 3-phosphate → Diphosphate + CDPglycerol  (cytosol)
   Genes: Psychrobacter_sp._S40_bc35__testmultiplegenomes.RAST.CDS.1151

6. sn Glycero 3 phosphoethanolamine glycerophosphohydrolase, EC 3.1.4.2, 3.1.4.46
   H2O + Sn-Glycero-3-phosphoethanolamine → H+ + Glycerol 3-phosphate + Ethanolamine  (cytosol)
   Genes: Psychrobacter_sp._S40_bc35__testmultiplegenomes.RAST.CDS.3044 or Psychrobacter_sp._S40_bc35__testmultiplegenomes.RAST.CDS.2312

Genes: Psychrobacter_sp._S40_bc35__testmultiplegenomes.RAST.CDS.2814, Psychrobacter_sp._S40_bc35__testmultiplegenomes.RAST.CDS.998, Psychrobacter_sp._S40_bc35__testmultiplegenomes.RAST.CDS.1151, Psychrobacter_sp._S40_bc35__testmultiplegenomes.RAST.CDS.2312, Psychrobacter_sp._S40_bc35__testmultiplegenomes.RAST.CDS.3044

Subsystem: Glycerophospholipid metabolism